SRR9219842.asm1 (Gibbons-Lab/2021_microbiome_course_data): Vitamin B12 and protoheme metabolism
Organism: an organism or community that the file does not name
3 reactions and 3 genes.
The model file names no subsystems; reactions are grouped by the subsystem or pathway that their identifiers have in BiGG, VMH, KEGG or MetaCyc, so a group may be only a fragment of its pathway.

1. GDOCBIK
   Adenosyl cobinamide + GTP <-> Adenosyl cobinamide phosphate + GDP + H+  (cytosol)
   Genes: k141_114_1 or k141_206_84

2. SAMU3
   S-Adenosyl-L-methionine + 7 H+ + Uroporphyrinogen III -> S-Adenosyl-L-homocysteine + Precorrin-1  (cytosol)
   Genes: k141_756_116

3. ALMPC
   S-Adenosyl-L-methionine + Precorrin-1 -> S-Adenosyl-L-homocysteine + Dihydrosirohydrochlorin + 8 H+  (cytosol)
   Genes: k141_756_116

Genes: k141_756_116, k141_114_1, k141_206_84